Model Exported from COBRA Toolbox (emilpaulitz/PCM): MetaCyc:tetrahydrofolate biosynthesis II
Organism: an organism or community that the file does not name
6 reactions and 13 genes.

1. 7,8-dihydroneopterin 3'-triphosphate diphosphohydrolase (R04638), EC 3.6.1.67
   H2O, water + 7,8-Dihydroneopterin 3'-triphosphate => Diphosphate, Pyrophosphate + 3 H+, proton + Dihydroneopterin phosphate  (chloroplast)
   Genes: Potri.008G114300 or Potri.008G114400 or Potri.010G131700
   Note: Evidence and GPR from Uniprot or BRENDA

2. chorismate:L-glutamine aminotransferase; 2.6.1.85 (R01716)
   Glutamine + H+, proton + Chorismate => Glutamate + 4-Amino-4-deoxychorismate  (chloroplast)
   Genes: LOC117852983
   KEGG R01716

3. 7,8-dihydropteroate:L-glutamate ligase (ADP-forming) (R02237), EC 6.3.2.12, 6.3.2.17
   Adenosine 5-triphosphate + Glutamate + Dihydropteroate => Adenosine 5-diphosphate + Orthophosphate + Dihydrofolate  (chloroplast)
   Genes: LOC117838396
   Note: Imported from aragem model, gpr from Uniprot

4. 4-amino-4-deoxychorismate pyruvate-lyase; 4.1.3.38 (R05553)
   4-Amino-4-deoxychorismate => Pyruvate + H+, proton + 4-Aminobenzoate; p-ABA  (chloroplast)
   Genes: (At1g24807 and At2g29690 and At3g55870 and At5g57890) or (lcl_NC_048271.1_prot_XP_034573784.1_1214 and At2g29690 and At3g55870 and At5g57890) or (At1g25220 and At2g29690 and At3g55870 and At5g57890) or (At1g24807 and At2g29690 and At5g05730 and At5g57890) or (lcl_NC_048271.1_prot_XP_034573784.1_1214 and At2g29690 and At5g05730 and At5g57890) or (At1g25220 and At2g29690 and At5g05730 and At5g57890)
   KEGG R05553

5. (7,8-dihydropterin-6-yl)methyl diphosphate:4-aminobenzoate 2-amino-4-hydroxy-7,8-dihydropteridine-6-methenyltransferase (R03067), EC 2.5.1.15
   4-Aminobenzoate; p-ABA + 6-Hydroxymethyl-7,8-dihydropterin diphosphate => Diphosphate, Pyrophosphate + 3 H+, proton + Dihydropteroate  (chloroplast)
   Note: Evidence and GPR from Uniprot or BRENDA

6. 7,8-dihydroneopterin glycolaldehyde-lyase [6-(hydroxymethyl)-7,8-dihydropterin-forming] (R03504), EC 4.1.2.25
   7,8-Dihydroneopterin => 6-(Hydroxymethyl)-7,8-dihydropterin + Glycolaldehyde  (chloroplast)
   Genes: Potri.016G067200
   Note: Evidence and GPR from Uniprot or BRENDA

Genes: LOC117852983, At1g24807, At2g29690, At3g55870, At5g57890, lcl_NC_048271.1_prot_XP_034573784.1_1214, At1g25220, At5g05730, LOC117838396, Potri.008G114300, Potri.008G114400, Potri.010G131700, Potri.016G067200